One subsystem of EMBL GEMs Clostridium polysaccharolyticum DSM 1801, a genome-scale metabolic model of Clostridium polysaccharolyticum DSM 1801: 9 reactions and 12 genes.
The model file names no subsystems; reactions are grouped by the subsystem or pathway that their identifiers have in BiGG, VMH, KEGG or MetaCyc, so a group may be only a fragment of its pathway.

1. Acetate kinase, EC 2.7.2.15
   Acetate + ATP ⇌ Acetyl phosphate + ADP  (cytosol)
   Genes: WP_092477296.1

2. Phosphotransacetylase, EC 2.3.1.8
   Acetyl-CoA + Phosphate ⇌ Acetyl phosphate + Coenzyme A  (cytosol)
   Genes: WP_092477297.1

3. Alcohol dehydrogenase (ethanol), EC 1.1.1.71
   Ethanol + Nicotinamide adenine dinucleotide ⇌ Acetaldehyde + H+ + Nicotinamide adenine dinucleotide - reduced  (cytosol)
   Genes: WP_092475016.1

4. Acetaldehyde dehydrogenase (acetylating), EC 1.2.1.10
   Acetaldehyde + Coenzyme A + Nicotinamide adenine dinucleotide ⇌ Acetyl-CoA + H+ + Nicotinamide adenine dinucleotide - reduced  (cytosol)
   Genes: WP_092475016.1

5. Aldose reductase (acetol)
   Acetol + H+ + Nicotinamide adenine dinucleotide phosphate - reduced → (S)-Propane-1,2-diol + Nicotinamide adenine dinucleotide phosphate  (cytosol)

6. D-lactate dehydrogenase, EC 1.1.1.28
   D-Lactate + Nicotinamide adenine dinucleotide ⇌ H+ + Nicotinamide adenine dinucleotide - reduced + Pyruvate  (cytosol)
   Genes: WP_092476259.1 or WP_092476630.1

7. Pyruvate formate lyase, EC 2.3.1.54
   Coenzyme A + Pyruvate → Acetyl-CoA + Formate  (cytosol)
   Genes: WP_092477680.1 or (WP_092477680.1 and WP_092477681.1)

8. Sodium transport out via ABC system, EC 3.6.3.15, 3.6.3.7
   ATP [cytosol] + H2O [cytosol] + Sodium [cytosol] → ADP [cytosol] + H+ [cytosol] + Phosphate [cytosol] + Sodium [extracellular space]
   Genes: WP_092478907.1 and WP_092478908.1

9. Oxaloacetate decarboxylase, EC 4.1.1.3
   H+ + Oxaloacetate → CO2 + Pyruvate  (cytosol)
   Genes: WP_092478019.1 or WP_092478856.1 or (WP_092478856.1 and WP_092478857.1)

Genes: WP_092475016.1, WP_092477296.1, WP_092476259.1, WP_092476630.1, WP_092478907.1, WP_092478908.1, WP_092478019.1, WP_092478856.1, WP_092478857.1, WP_092477680.1, WP_092477681.1, WP_092477297.1

Subsystem: Pyruvate metabolism